One subsystem of AGORA2 Escherichia coli P0305260 8, a genome-scale metabolic model of Escherichia coli P0305260 8, version 2.01: 14 reactions and 13 genes.

1. 3,4-Dihydroxy-2-butanone-4-phosphate synthase, EC 4.1.99.12
   D-ribulose 5-phosphate(2-) → 3,4-dihydroxy-2-butanone 4-phosphate + Formate + proton  (cytosol)
   Genes: 1116082.3.3343_6.peg
   MetaNetX MNXR26412

2. riboflavin synthase, EC 2.5.1.9
   4-(1-D-Ribitylamino)-5-aminouracil + 3,4-dihydroxy-2-butanone 4-phosphate → 6,7-Dimethyl-8-(1-D-ribityl)lumazine + 2 Water + hydrogenphosphate  (cytosol)
   Genes: 1116082.3.607_8.peg
   MetaNetX MNXR82301

3. riboflavin synthase, EC 2.5.1.9
   2 6,7-Dimethyl-8-(1-D-ribityl)lumazine → 4-(1-D-Ribitylamino)-5-aminouracil + Riboflavin  (cytosol)
   Genes: 1116082.3.1952_10.peg
   MetaNetX MNXR84099

4. Riboflavin Kinase, EC 2.7.1.26
   ATP + Riboflavin → ADP + FMN + proton  (cytosol)
   Genes: 1116082.3.137_17_19.peg
   KEGG R00549; MetaNetX MNXR103429

5. FMN Adenylyltransferase, EC 2.7.7.2
   ATP + FMN + proton → Flavin adenine dinucleotide oxidized + Diphosphate  (cytosol)
   Genes: 1116082.3.137_17_19.peg
   Rhea 17240; KEGG R00161; MetaNetX MNXR95501

6. FMN reductase, EC 1.5.1.29
   FMN + proton + Nicotinamide adenine dinucleotide - reduced → Reduced FMN + Nicotinamide adenine dinucleotide  (cytosol)
   Genes: ECP03052608_RS16575
   MetaNetX MNXR69003

7. diaminohydroxyphosphoribosylaminopryrimidine deaminase (25drapp), EC 3.5.4.26
   2,5-Diamino-6-(ribosylamino)-4-(3H)-pyrimidinone 5-phosphate + Water + proton → 5-Amino-6-(5-phosphoribosylamino)uracil + Ammonium  (cytosol)
   Genes: 1116082.3.606_2_5.peg

8. 5-amino-6-(5-phosphoribosylamino)uracil reductase, EC 1.1.1.193
   5-Amino-6-(5-phosphoribosylamino)uracil + proton + Nicotinamide adenine dinucleotide phosphate - reduced → 5-Amino-6-(5-phosphoribitylamino)uracil + Nicotinamide adenine dinucleotide phosphate  (cytosol)
   Genes: 1116082.3.606_2_5.peg
   MetaNetX MNXR745

9. pyrimidine phosphatase, EC 3.1.3.-
   5-Amino-6-(5-phosphoribitylamino)uracil + Water → 4-(1-D-Ribitylamino)-5-aminouracil + hydrogenphosphate  (cytosol)
   MetaNetX MNXR4352

10. Ferroxidase, EC 1.16.3.1
   4 Fe2+ + 4 proton + O2 → 4 Fe3+ + 2 Water  (cytosol)
   Genes: ECP03052608_RS17265
   MetaNetX MNXR2250

11. GTP cyclohydrolase II, EC 3.5.4.25
   GTP + 3 Water → 2,5-Diamino-6-hydroxy-4-(5-phosphoribosylamino)-pyrimidine + Formate + 2 proton + Diphosphate  (cytosol)
   Genes: 1116082.3.1585.peg
   MetaNetX MNXR2835

12. diaminohydroxyphosphoribosylaminopyrimidine deaminase, EC 3.5.4.26
   2,5-Diamino-6-hydroxy-4-(5-phosphoribosylamino)-pyrimidine + Water + proton → 5-Amino-6-(5-phosphoribosylamino)uracil + Ammonium  (cytosol)
   Genes: ECP03052608_RS19350 and ECP03052608_RS19350
   MetaNetX MNXR82287

13. GTP diphosphokinase, EC 2.7.6.5
   ATP + GTP → AMP + Guanosine 3-diphosphate 5-triphosphate + proton  (cytosol)
   Genes: ECP03052608_RS08035 or ECP03052608_RS03830
   MetaNetX MNXR69192

14. 5-Nucleotidase (dTMP), EC 3.1.3.35, 3.1.3.5, 3.1.3.89
   Water + NMN → hydrogenphosphate + N-Ribosylnicotinamide  (cytosol)
   Genes: ECP03052608_RS19020 or ECP03052608_RS0124525
   MetaNetX MNXR15016

Genes: 1116082.3.606_2_5.peg, 1116082.3.3343_6.peg, ECP03052608_RS19350, ECP03052608_RS17265, 1116082.3.137_17_19.peg, ECP03052608_RS16575, 1116082.3.1585.peg, ECP03052608_RS08035, ECP03052608_RS03830, ECP03052608_RS19020, ECP03052608_RS0124525, 1116082.3.607_8.peg, 1116082.3.1952_10.peg

Subsystem: Vitamin B2 metabolism